Pathway: O-Antigen repeat unit biosynthesis - Bacillus anthracis Ames Ancestor
KEGG pathway bar00542
Organism: Bacillus anthracis Ames Ancestor (Prokaryotes > Bacteria > Bacilli > Bacillus)
Projected from a reference pathway through KEGG orthologs, so not all of it need apply to this organism.
Class: Metabolism > Glycan biosynthesis and metabolism

Genes
  GBAA_5435: glycosyl transferase, group 4 family protein [K02851; EC 2.7.8.33, 2.7.8.35]
